Anaplerotic Reactions in Escherichia coli (genome 562.5742)
Subsystem of BiGGr 562_5742, a genome-scale metabolic model of Escherichia coli (genome 562.5742). It holds 7 reactions and 10 genes.
The model file names no subsystems; reactions are grouped by the subsystem or pathway that their identifiers have in BiGG, VMH, KEGG or MetaCyc, so a group may be only a fragment of its pathway.

1. Isocitrate lyase (ICL), EC 4.1.3.1
   isocitrate(3-) → glyoxylate + succinate(2-)  (cytosol)
   Genes: MNFGAFFD_00345

2. malate synthase (MALS), EC 2.3.3.9
   acetyl-CoA(4-) + glyoxylate + H2O → coenzyme A(4-) + hydron + (S)-malate(2-)  (cytosol)
   Genes: MNFGAFFD_00344 or MNFGAFFD_03929

3. malic enzyme (NAD) (ME1), EC 1.1.1.38, 1.1.1.39
   (S)-malate(2-) + NAD(1-) → CO2 + NADH(2-) + pyruvate  (cytosol)
   Genes: MNFGAFFD_02250

4. malic enzyme (NADP) (ME2), EC 1.1.1.40
   (S)-malate(2-) + NADP(3-) → CO2 + NADPH(4-) + pyruvate  (cytosol)
   Genes: MNFGAFFD_03311

5. inorganic triphosphatase (PPA2), EC 3.6.1.25
   H2O + triphosphate(4-) → hydron + phosphate + diphosphate(3-)  (cytosol)
   Genes: MNFGAFFD_03356 or MNFGAFFD_03573 or MNFGAFFD_04008

6. phosphoenolpyruvate carboxykinase (PPCK), EC 4.1.1.49
   ATP(4-) + oxaloacetate(2-) → ADP(3-) + CO2 + phosphonatoenolpyruvate  (cytosol)
   Genes: MNFGAFFD_04334

7. phosphoenolpyruvate carboxylase (PPC), EC 4.1.1.31
   CO2 + H2O + phosphonatoenolpyruvate → hydron + oxaloacetate(2-) + phosphate  (cytosol)
   Genes: MNFGAFFD_00285

Genes: MNFGAFFD_04334, MNFGAFFD_02250, MNFGAFFD_00345, MNFGAFFD_00285, MNFGAFFD_00344, MNFGAFFD_03929, MNFGAFFD_03311, MNFGAFFD_03356, MNFGAFFD_03573, MNFGAFFD_04008